One subsystem of AGORA2 Streptococcus infantarius subsp infantarius ATCC BAA 102, a genome-scale metabolic model of Streptococcus infantarius subsp infantarius ATCC BAA 102, version 2.01: 58 reactions and 32 genes.

reaction | equation | compartment | EC | gene rule | PMID
Adenylate Kinase | AMP + ATP ⇌ 2 ADP | cytosol | 2.7.4.3 | 471872.6.367_17.peg | -
Adentylate Kinase (GTP) | AMP + GTP ⇌ ADP + GDP | cytosol | 2.7.4.10, 2.7.4.4 | 471872.6.367_17.peg | -
Adenylate Cyclase | ATP → 3,5-cyclic AMP(1-) + Diphosphate | cytosol | 4.6.1.1 | 471872.6.peg.969 | -
ADPribose Diphosphatase | ADPribose + Water → AMP + 2 proton + alpha-D-Ribose 5-phosphate | cytosol | 3.6.1.13 | 471872.6.peg.1644 | -
3, 5-Bisphosphate Nucleotidase | Water + adenosine 3,5-bismonophosphate(4-) → AMP + hydrogenphosphate | cytosol | 3.1.3.7, 3.1.3.97 | - | -
ATPcytidine 5-Phosphotransferase | ATP + Cytidine → ADP + CMP + proton | cytosol | 2.7.1.213, 2.7.1.48 | 471872.6.peg.1201 | -
cytidine kinase (GTP) | Cytidine + GTP → CMP + GDP + proton | cytosol | 2.7.1.213, 2.7.1.48 | 471872.6.peg.1201 | -
Cytidylate Kinase (CMP) | ATP + CMP ⇌ ADP + CDP | cytosol | 2.7.4.14, 2.7.4.25 | 471872.6.peg.1396 | -
adenylate kinase (CTP) | AMP + CTP ⇌ ADP + CDP | cytosol | - | 471872.6.367_17.peg | -
Nucleoside-Diphosphate Kinase (ATP:CDP) | ATP + CDP ⇌ ADP + CTP | cytosol | 2.7.4.6 | 471872.6.peg.1466 | -
ribonucleoside-triphosphate reductase (CTP) | CTP + Reduced thioredoxin → dCTP + Water + Oxidized thioredoxin | cytosol | 1.17.4.2 | 471872.6.peg.429 | -
adenylate kinase (dCTP) | AMP + dCTP ⇌ ADP + dCDP | cytosol | - | 471872.6.367_17.peg | -
Cytidylate Kinase (dCMP) | ATP + dCMP ⇌ ADP + dCDP | cytosol | 2.7.4.13, 2.7.4.14, 2.7.4.25 | 471872.6.peg.1396 | -
Nucleoside-Diphosphate Kinase (ATP:dCDP) | ATP + dCDP ⇌ ADP + dCTP | cytosol | 2.7.4.6 | 471872.6.peg.1466 | -
Ribonucleoside-Diphosphate Reductase (CDP) | CDP + Reduced thioredoxin → dCDP + Water + Oxidized thioredoxin | cytosol | 1.17.4.1 | (471872.6.peg.1052 and 471872.6.peg.1053 and 471872.6.peg.1054 and 471872.6.peg.1055 and 471872.6.peg.1187 and 471872.6.peg.1188 and 471872.6.peg.1189 and 471872.6.peg.674) or (471872.6.peg.1187 and 471872.6.peg.1188 and 471872.6.peg.1189 and 471872.6.peg.674) | -
Deoxyadenosine Deaminase | 2-deoxyadenosine + Water + proton → Deoxyinosine + Ammonium | cytosol | 3.5.4.4 | 471872.6.peg.1502 | -
Deoxyadenosine Kinase | ATP + 2-deoxyadenosine → ADP + dAMP(2-) + proton | cytosol | 2.7.1.145, 2.7.1.74, 2.7.1.76 | 471872.6.peg.606 | -
ATP:AMP Phosphotransferase Ec:2.7.4.11 | ATP + dAMP(2-) ⇌ ADP + dADP | cytosol | 2.7.4.11 | 471872.6.peg.367 | -
adenylate kinase (dATP) | AMP + dATP ⇌ ADP + dADP | cytosol | - | 471872.6.367_17.peg | -
guanylate kinase (GMPdATP) | dATP + GMP ⇌ dADP + GDP | cytosol | 2.7.4.8 | 471872.6.peg.207 | -
Nucleoside-Diphosphate Kinase (ATP:dADP) | ATP + dADP ⇌ ADP + dATP | cytosol | 2.7.4.6 | 471872.6.peg.1466 | -
Deoxyuridine Kinase (ATP:Deoxyuridine) | ATP + Deoxyuridine → ADP + dUMP + proton | cytosol | 2.7.1.145, 2.7.1.21 | 471872.6.peg.983 | -
Thymidylate Synthase | dUMP + 5,10-Methylenetetrahydrofolate → 7,8-Dihydrofolate + dTMP | cytosol | 2.1.1.45 | 471872.6.309_20.peg | -
DTMP Kinase | ATP + dTMP → ADP + dTDP | cytosol | 2.7.4.12, 2.7.4.13, 2.7.4.9 | 471872.6.peg.1666 | -
adenylate kinase (dTTP) | AMP + dTTP ⇌ ADP + dTDP | cytosol | - | 471872.6.367_17.peg | -
Nucleoside-Diphosphate Kinase (ATP:dTDP) | ATP + dTDP ⇌ ADP + dTTP | cytosol | 2.7.4.6 | 471872.6.peg.1466 | -
ATP:dUMP Phosphotransferase | ATP + dUMP ⇌ ADP + dUDP | cytosol | 3.2.1.18 | 471872.6.peg.1635 | -
adenylate kinase (dUTP) | AMP + dUTP ⇌ ADP + dUDP | cytosol | - | 471872.6.367_17.peg | -
Nucleoside-Diphosphate Kinase (ATP:dUDP) | ATP + dUDP ⇌ ADP + dUTP | cytosol | 2.7.4.6 | 471872.6.peg.1466 | -
Deoxyuridine Phosphorylase | Deoxyuridine + hydrogenphosphate ⇌ 2-Deoxy-D-ribose 1-phosphate + uracil | cytosol | 2.4.2.1, 2.4.2.2, 2.4.2.3, 2.4.2.4 | 471872.6.peg.1346 and 471872.6.peg.1349 | -
Nucleoside-Diphosphate Kinase (ATP:GDP) | ATP + GDP ⇌ ADP + GTP | cytosol | 2.7.4.6 | 471872.6.peg.1466 | -
Nucleoside-Diphosphate Kinase (ATP:UDP) | ATP + UDP ⇌ ADP + UTP | cytosol | 2.7.4.6 | 471872.6.1466_16.peg | -
CTP Synthase (NH3) | ATP + Ammonium + UTP → ADP + CTP + 2 proton + hydrogenphosphate | cytosol | 6.3.4.2 | 471872.6.peg.50 | -
UTPcytidine 5-phosphotransferase | Cytidine + UTP → CMP + proton + UDP | cytosol | 2.7.1.48 | 471872.6.peg.1201 | -
ribonucleoside-triphosphate reductase (UTP) | Reduced thioredoxin + UTP → dUTP + Water + Oxidized thioredoxin | cytosol | 1.17.4.2 | 471872.6.peg.429 | -
Uridine triphosphate:AMP phosphotransferase | AMP + UTP ⇌ ADP + UDP | cytosol | 2.7.4.10 | 471872.6.367_17.peg | -
Purine-Nucleoside Phosphorylase (Adenosine) | Adenosine + hydrogenphosphate ⇌ Adenine + alpha-D-Ribose 1-phosphate | cytosol | 2.4.2.1 | 471872.6.peg.1346 and 471872.6.peg.1349 | -
Purine-Nucleoside Phosphorylase (Xanthosine) | hydrogenphosphate + xanthosine ⇌ alpha-D-Ribose 1-phosphate + Xanthine | cytosol | 2.4.2.-, 2.4.2.1 | 471872.6.peg.1346 and 471872.6.peg.1349 | -
Ribonucleoside-Diphosphate Reductase (ADP) | ADP + Reduced thioredoxin → dADP + Water + Oxidized thioredoxin | cytosol | 1.17.4.1 | (471872.6.peg.1052 and 471872.6.peg.1053 and 471872.6.peg.1054 and 471872.6.peg.1055 and 471872.6.peg.1187 and 471872.6.peg.1188 and 471872.6.peg.1189 and 471872.6.peg.674) or (471872.6.peg.1187 and 471872.6.peg.1188 and 471872.6.peg.1189 and 471872.6.peg.674) | -
Ribonucleoside-Diphosphate Reductase (GDP) | GDP + Reduced thioredoxin → dGDP + Water + Oxidized thioredoxin | cytosol | 1.17.4.1 | (471872.6.peg.1052 and 471872.6.peg.1053 and 471872.6.peg.1054 and 471872.6.peg.1055 and 471872.6.peg.1187 and 471872.6.peg.1188 and 471872.6.peg.1189 and 471872.6.peg.674) or (471872.6.peg.1187 and 471872.6.peg.1188 and 471872.6.peg.1189 and 471872.6.peg.674) | -
adenylate kinase (dGTP) | AMP + dGTP ⇌ ADP + dGDP | cytosol | - | 471872.6.367_17.peg | -
Deoxyguanylate Kinase (dGMP:ATP) | ATP + dGMP ⇌ ADP + dGDP | cytosol | 2.7.4.12, 2.7.4.13, 2.7.4.8 | 471872.6.peg.207 | -
Nucleoside-Diphosphate Kinase (ATP:dGDP) | ATP + dGDP ⇌ ADP + dGTP | cytosol | 2.7.4.6 | 471872.6.peg.1466 | -
Nucleoside triphosphate tripolyhydrolase | dGTP + Water → Deoxyguanosine + triphosphate(5-) | cytosol | 3.1.5.1 | 471872.6.peg.1545 | -
ATP:Deoxyguanosine 5-Phosphotransferase | ATP + Deoxyguanosine → ADP + dGMP + proton | cytosol | 2.7.1.113 | 471872.6.peg.606 | -
adenylate kinase (Inorganic triphosphate) | AMP + triphosphate(5-) ⇌ ADP + Diphosphate | cytosol | 2.7.4.3 | 471872.6.peg.367 | -
Ribonucleoside-Diphosphate Reductase (UDP) | Reduced thioredoxin + UDP → dUDP + Water + Oxidized thioredoxin | cytosol | 1.17.4.1 | (471872.6.peg.1052 and 471872.6.peg.1053 and 471872.6.peg.1054 and 471872.6.peg.1055 and 471872.6.peg.1187 and 471872.6.peg.1188 and 471872.6.peg.1189 and 471872.6.peg.674) or (471872.6.peg.1187 and 471872.6.peg.1188 and 471872.6.peg.1189 and 471872.6.peg.674) | -
ribonucleoside-triphosphate reductase (ATP) | ATP + Reduced thioredoxin → dATP + Water + Oxidized thioredoxin | cytosol | 1.17.4.2 | 471872.6.peg.429 | -
ribonucleoside-triphosphate reductase (GTP) | GTP + Reduced thioredoxin → dGTP + Water + Oxidized thioredoxin | cytosol | 1.17.4.2 | 471872.6.peg.429 | -
Thymidine Kinase (ATP:Thymidine) | ATP + Thymidine → ADP + dTMP + proton | cytosol | 2.7.1.145, 2.7.1.21 | 471872.6.peg.983 | -
UMP Kinase | ATP + UMP ⇌ ADP + UDP | cytosol | 2.7.4.14, 2.7.4.22, 2.7.4.4 | 471872.6.peg.1635 | -
Adenylosuccinate Synthase | L-aspartate + GTP + IMP → N6-(1,2-Dicarboxyethyl)-AMP + GDP + 2 proton + hydrogenphosphate | cytosol | 6.3.4.4 | 471872.6.86.peg | -
ITPcytidine 5-phosphotransferase | Cytidine + ITP(3-) → CMP + proton + IDP(3-) | cytosol | 2.7.4.14 | 471872.6.peg.1396 | -
Nucleoside-Diphosphate Kinase (ATP:IDP) | ATP + IDP(3-) ⇌ ADP + ITP(3-) | cytosol | 2.7.4.6 | 471872.6.peg.1466 | -
Guanylate Kinase (GMP:ATP) | ATP + GMP ⇌ ADP + GDP | cytosol | 2.7.4.8 | 471872.6.peg.207 | -
GMP Reductase | GMP + 2 proton + Nicotinamide adenine dinucleotide phosphate - reduced → IMP + Nicotinamide adenine dinucleotide phosphate + Ammonium | cytosol | 1.7.1.7 | 471872.6.977.peg | -
IMP Dehydrogenase | Water + IMP + Nicotinamide adenine dinucleotide → proton + Nicotinamide adenine dinucleotide - reduced + Xanthosine 5-phosphate | cytosol | 1.1.1.205 | 471872.6.1010_19.peg | -
GMP Synthase | ATP + L-glutamine + Water + Xanthosine 5-phosphate → AMP + L-glutamate + GMP + 2 proton + Diphosphate | cytosol | 6.3.5.2 | 471872.6.491_17.peg | -

Genes: 471872.6.367_17.peg, 471872.6.peg.367, 471872.6.peg.969, 471872.6.peg.1644, 471872.6.86.peg, 471872.6.peg.50, 471872.6.peg.1201, 471872.6.peg.1396, 471872.6.peg.1502, 471872.6.peg.606, 471872.6.peg.207, 471872.6.peg.1666, 471872.6.peg.983, 471872.6.peg.1346, 471872.6.peg.1349, 471872.6.977.peg, 471872.6.491_17.peg, 471872.6.1010_19.peg, 471872.6.peg.1466, 471872.6.1466_16.peg, 471872.6.peg.1545, 471872.6.peg.1052, 471872.6.peg.1053, 471872.6.peg.1054, 471872.6.peg.1055, 471872.6.peg.1187, 471872.6.peg.1188, 471872.6.peg.1189, 471872.6.peg.674, 471872.6.peg.429, 471872.6.309_20.peg, 471872.6.peg.1635

Subsystem: Nucleotide interconversion